Purine metabolism in Frankia sp. (strain CcI3)
Subsystem of Path2Models BMID000000141196, a genome-scale metabolic model of Frankia sp. (strain CcI3). It holds 88 reactions and 145 genes.
The model assigns no subsystems; reactions are grouped by the KEGG pathway of their KEGG reaction, so a group may be only a fragment of its pathway. Arrows are two-way because the pipeline did not curate directions.

reaction | equation | compartment | EC | gene rule | PMID
ATP:pyruvate 2-O-phosphotransferase | pyruvate + ATP ⇌ H(+) + ADP + phosphoenolpyruvate | intracellular | 2.7.1.40 | Francci3_1678 or Francci3_1210 or Francci3_2689 or MetaCyc_GI1F_1710_MONOMER | -
GTP:pyruvate 2-O-phosphotransferase | H(+) + pyruvate + GTP ⇌ H(+) + GDP(2-) + phosphoenolpyruvate | intracellular | 2.7.1.40 | Francci3_1678 or Francci3_1210 | -
2'-Deoxyguanosine 5'-diphosphate:oxidized-thioredoxin 2'-oxidoreductase | thioredoxin + GDP(2-) ⇌ thioredoxin disulfide + H2O + dGDP | intracellular | 1.17.4.1 | Francci3_3507 or MetaCyc_GI1F_1836_MONOMER | -
ATP:dGMP phosphotransferase | dGDP + ADP ⇌ ATP + dGMP(2-) | intracellular | 2.7.4.12, 2.7.4.8 | Francci3_3195 | -
2'-Deoxyguanosine 5'-triphosphate diphosphohydrolase | H2O + dGTP(3-) ⇌ H(+) + diphosphate(3-) + dGMP(2-) | intracellular | 3.5.4.25, 3.6.1.-, 3.6.1.19, 3.6.1.23, 3.6.1.55, 3.6.1.56 | Francci3_0869 or Francci3_2385 or Francci3_3928 | -
5-phosphoribosylamine:diphosphate phospho-alpha-D-ribosyltransferase (glutamate-amidating) | H2O + L-glutamine zwitterion + 5-phosphoribosyl diphosphate ⇌ diphosphate(3-) + 5-phosphonato-D-ribosylaminium(1-) + L-glutamate | intracellular | 2.4.2.14 | Francci3_0094 or MetaCyc_GI1F_95_MONOMER | -
Xanthosine-5'-phosphate:L-glutamine amido-ligase (AMP-forming) | H2O + 5'-xanthylate(2-) + ATP + L-glutamine zwitterion ⇌ 2 H(+) + diphosphate(3-) + GMP(3-) + AMP + L-glutamate | intracellular | 6.3.4.1, 6.3.5.2 | Francci3_0645 or MetaCyc_GI1F_1396_MONOMER or MetaCyc_GI1F_662_MONOMER | -
5'-Phosphoribosylformylglycinamide:L-glutamine amido-ligase (ADP-forming) | H2O + ATP + L-glutamine zwitterion + N(2)-formyl-N(1)-(5-phospho-D-ribosyl)glycinamide(2-) ⇌ H(+) + 2-(Formamido)-N1-(5-prime-phosphoribosyl)acetamidine + ADP + L-glutamate + phosphate | intracellular | 6.3.5.3 | Francci3_4416 or Francci3_4417 or Francci3_4429 or MetaCyc_GI1F_4497_MONOMER or MetaCyc_GI1F_4484_MONOMER or MetaCyc_GI1F_4485_MONOMER | -
2-(Formamido)-N1-(5-phosphoribosyl)acetamidine cyclo-ligase (ADP-forming) | H(+) + ATP + 2-(Formamido)-N1-(5-prime-phosphoribosyl)acetamidine ⇌ H(+) + 5-amino-1-(5-phosphonato-D-ribosyl)imidazol-3-ium + ADP + phosphate | intracellular | 6.3.3.1 | Francci3_0095 or MetaCyc_GI1F_96_MONOMER | -
5-amino-1-(5-phospho-D-ribosyl)imidazole:carbon-dioxide ligase (ADP-forming) | 2 H(+) + 5-carboxylatoamino-1-(5-O-phosphonato-D-ribosyl)imidazole(3-) + ADP + phosphate ⇌ ATP + 5-amino-1-(5-phosphonato-D-ribosyl)imidazol-3-ium + bicarbonate | intracellular | 6.3.4.18 | - | -
1-(5-phospho-D-ribosyl)-5-amino-4-imidazolecarboxylate carboxy-lyase | 2 H(+) + 5-amino-1-(5-phosphonato-D-ribosyl)imidazole-4-carboxylate ⇌ CO(2) + 5-amino-1-(5-phosphonato-D-ribosyl)imidazol-3-ium | intracellular | 4.1.1.21 | MetaCyc_GI1F_4438_MONOMER | -
Urea amidohydrolase | 2 H(+) + urea + H2O ⇌ CO(2) + 2 NH4(+) | intracellular | 3.5.1.5 | Francci3_0832 or Francci3_0833 or Francci3_0834 or MetaCyc_GI1F_849_MONOMER or MetaCyc_GI1F_850_MONOMER or MetaCyc_GI1F_851_MONOMER | -
ATP:carbamate phosphotransferase | 2 H(+) + carbamoyl phosphate(2-) + ADP ⇌ CO(2) + NH4(+) + ATP | intracellular | 2.7.2.2 | - | -
2-oxo-4-hydroxy-4-carboxy-5-ureidoimidazoline decarboxylase | H(+) + 5-hydroxy-2-oxo-4-ureido-2,5-dihydro-1H-imidazole-5-carboxylate ⇌ CO(2) + Allantoin | intracellular | 4.1.1.-, 4.1.1.n1 | MetaCyc_GI1F_857_MONOMER | -
Allantoin amidohydrolase | H2O + Allantoin ⇌ H(+) + allantoate | intracellular | 3.5.2.5 | Francci3_0839 or MetaCyc_GI1F_856_MONOMER | -
Allantoate amidinohydrolase | H2O + allantoate ⇌ urea + (-)-ureidoglycolate | intracellular | 3.5.3.4 | MetaCyc_GI1F_857_MONOMER | -
Deoxyadenosine aminohydrolase | H(+) + H2O + 2'-deoxyadenosine ⇌ NH4(+) + 2'-deoxyinosine | intracellular | 3.5.4.17, 3.5.4.4 | Francci3_0534 or Francci3_0686 or Francci3_1770 or Francci3_2382 or Francci3_4458 or MetaCyc_GI1F_547_MONOMER or MetaCyc_GI1F_703_MONOMER or MetaCyc_GI1F_1802_MONOMER or MetaCyc_GI1F_2415_MONOMER or MetaCyc_GI1F_4527_MONOMER | -
Deoxyinosine:orthophosphate ribosyltransferase | hypoxanthine + 2-deoxy-alpha-D-ribose 1-phosphate(2-) ⇌ phosphate + 2'-deoxyinosine | intracellular | 2.4.2.1, 2.4.2.4 | Francci3_0691 | -
Adenosine aminohydrolase | H(+) + H2O + adenosine ⇌ NH4(+) + inosine | intracellular | 3.5.4.4 | Francci3_0534 or Francci3_0686 or Francci3_1770 or Francci3_2382 or Francci3_4458 or MetaCyc_GI1F_547_MONOMER or MetaCyc_GI1F_703_MONOMER or MetaCyc_GI1F_1802_MONOMER or MetaCyc_GI1F_2415_MONOMER or MetaCyc_GI1F_4527_MONOMER | -
inosine:phosphate alpha-D-ribosyltransferase | hypoxanthine + alpha-D-ribose 1-phosphate(2-) ⇌ inosine + phosphate | intracellular | 2.4.2.1, 2.4.2.15, 2.4.2.44 | Francci3_0691 | -
inosine-5'-phosphate:NADP+ oxidoreductase (aminating) | 2 H(+) + GMP(3-) + NADPH ⇌ IMP(2-) + NH4(+) + NADP(+) | intracellular | 1.6.6.8, 1.7.1.7 | Francci3_1752 or MetaCyc_GI1F_1784_MONOMER | -
IMP:L-aspartate ligase (GDP-forming) | H(+) + IMP(2-) + L-aspartate(1-) + GTP ⇌ 2 H(+) + GDP(2-) + N(6)-(1,2-dicarboxylatoethyl)-AMP(4-) + phosphate | intracellular | 6.3.4.4 | Francci3_4368 or MetaCyc_GI1F_4435_MONOMER | -
N6-(1,2-dicarboxyethyl)AMP AMP-lyase (fumarate-forming) | AMP + fumarate(2-) ⇌ N(6)-(1,2-dicarboxylatoethyl)-AMP(4-) | intracellular | 4.3.2.2 | Francci3_4372 or MetaCyc_GI1F_4439_MONOMER | -
ATP:GMP phosphotransferase | H(+) + GMP(3-) + ATP ⇌ GDP(2-) + ADP | intracellular | 2.7.4.8 | Francci3_3195 or MetaCyc_GI1F_3236_MONOMER | -
polyribonucleotide:phosphate guanylyltransferase | A 3'-phosphopolynucleotide + phosphate ⇌ GDP(2-) + A 3'-phosphopolynucleotide | intracellular | 2.7.7.8 | Francci3_3555 | -
polyribonucleotide:phosphate adenylyltransferase | A 3'-phosphopolynucleotide + phosphate ⇌ A 3'-phosphopolynucleotide + ADP | intracellular | 2.7.7.8 | Francci3_3555 | -
ATP:polynucleotide adenylyltransferase | ATP + A 3'-phosphopolynucleotide ⇌ diphosphate(3-) + A 3'-phosphopolynucleotide | intracellular | 2.7.7.19, 2.7.7.48, 2.7.7.6 | Francci3_0573 or Francci3_0574 or Francci3_0610 or Francci3_3194 | -
GTP:RNA guanylyltransferase (DNA-directed) | A 3'-phosphopolynucleotide + GTP ⇌ diphosphate(3-) + A 3'-phosphopolynucleotide | intracellular | 2.7.7.48, 2.7.7.6 | Francci3_0573 or Francci3_0574 or Francci3_0610 or Francci3_3194 | -
Deoxyadenosine 5'-triphosphate:DNA deoxynucleotidyltransferase (DNA-directed) | diphosphate(3-) + DNA ⇌ dATP + DNA | intracellular | 2.7.7.7 | Francci3_0003 or Francci3_0270 or Francci3_0738 or Francci3_1259 or Francci3_1621 or Francci3_1710 or Francci3_3104 or Francci3_4082 or Francci3_4168 or Francci3_4307 | -
ATP:dADP phosphotransferase | ATP + dADP ⇌ dATP + ADP | intracellular | 2.7.4.6 | Francci3_1210 or Francci3_1678 or MetaCyc_GI1F_1234_MONOMER | -
dATP:pyruvate 2-O-phosphotransferase | pyruvate + dATP ⇌ H(+) + dADP + phosphoenolpyruvate | intracellular | 2.7.1.40 | Francci3_1678 or Francci3_1210 | -
2'-Deoxyadenosine 5'-diphosphate:oxidized-thioredoxin 2'-oxidoreductase | thioredoxin + ADP ⇌ thioredoxin disulfide + H2O + dADP | intracellular | 1.17.4.1 | Francci3_3507 or MetaCyc_GI1F_1836_MONOMER or MetaCyc_GI1F_3550_MONOMER | -
ATP:dAMP phosphotransferase | dADP + ADP ⇌ ATP + dAMP | intracellular | 2.7.4.11, 2.7.4.3 | Francci3_0603 or Francci3_3011 or Francci3_3887 | -
dGTP:pyruvate 2-O-phosphotransferase | pyruvate + dGTP(3-) ⇌ H(+) + dGDP + phosphoenolpyruvate | intracellular | 2.7.1.40 | Francci3_1678 or Francci3_1210 | -
ATP:dGDP phosphotransferase | H(+) + ATP + dGDP ⇌ dGTP(3-) + ADP | intracellular | 2.7.4.6 | Francci3_1210 or Francci3_1678 or MetaCyc_GI1F_1234_MONOMER | -
Deoxyguanosine 5'-triphosphate:DNA deoxynucleotidyltransferase (DNA-directed) | diphosphate(3-) + DNA ⇌ dGTP(3-) + DNA | intracellular | 2.7.7.7 | Francci3_0003 or Francci3_0270 or Francci3_0738 or Francci3_1259 or Francci3_1621 or Francci3_1710 or Francci3_3104 or Francci3_4082 or Francci3_4168 or Francci3_4307 | -
dGTP triphosphohydrolase | H2O + dGTP(3-) ⇌ H(+) + triphosphate(4-) + 2'-deoxyguanosine | intracellular | 3.1.5.1 | Francci3_1281 | -
Deoxyguanosine:orthophosphate ribosyltransferase | guanine + 2-deoxy-alpha-D-ribose 1-phosphate(2-) ⇌ 2'-deoxyguanosine + phosphate | intracellular | 2.4.2.1, 2.4.2.4 | Francci3_0691 | -
AMP:diphosphate phospho-D-ribosyltransferase | adenine + 5-phosphoribosyl diphosphate ⇌ diphosphate(3-) + AMP | intracellular | 2.4.2.7, 2.4.2.8 | Francci3_1375 or MetaCyc_GI1F_1404_MONOMER | -
Xanthosine-5'-phosphate:ammonia ligase (AMP-forming) | 2 H(+) + diphosphate(3-) + GMP(3-) + AMP ⇌ NH4(+) + 5'-xanthylate(2-) + ATP | intracellular | 6.3.4.1, 6.3.5.2 | Francci3_0645 or MetaCyc_GI1F_662_MONOMER | -
Guanine aminohydrolase | H(+) + H2O + guanine ⇌ NH4(+) + 9H-xanthine | intracellular | 3.5.4.3 | - | -
Xanthosine:orthophosphate ribosyltransferase | 9H-xanthine + alpha-D-ribose 1-phosphate(2-) ⇌ xanthosine + phosphate | intracellular | 2.4.2.-, 2.4.2.1 | Francci3_0691 or MetaCyc_GI1F_708_MONOMER | -
Xanthosine 5'-phosphate phosphohydrolase | H2O + 5'-xanthylate(2-) ⇌ xanthosine + phosphate | intracellular | 3.1.3.5 | - | -
XMP:pyrophosphate phosphoribosyltransferase | 9H-xanthine + 5-phosphoribosyl diphosphate ⇌ diphosphate(3-) + 5'-xanthylate(2-) | intracellular | 2.4.2.22, 2.4.2.8 | Francci3_4313 | -
IMP:diphosphate phospho-D-ribosyltransferase | hypoxanthine + 5-phosphoribosyl diphosphate ⇌ diphosphate(3-) + IMP(2-) | intracellular | 2.4.2.8 | Francci3_4313 or MetaCyc_GI1F_4375_MONOMER | -
IMP:NAD+ oxidoreductase | H(+) + NADH(2-) + 5'-xanthylate(2-) ⇌ IMP(2-) + H2O + NAD(+) | intracellular | 1.1.1.205 | Francci3_0636 or Francci3_0637 or MetaCyc_GI1F_653_MONOMER or MetaCyc_GI1F_654_MONOMER | -
Inosine 5'-triphosphate pyrophosphohydrolase | H2O + ITP(3-) ⇌ H(+) + diphosphate(3-) + IMP(2-) | intracellular | 3.6.1.-, 3.6.1.19, 3.6.1.8 | Francci3_0869 or Francci3_2385 or Francci3_3928 | -
IMP 1,2-hydrolase (decyclizing) | IMP(2-) + H2O ⇌ 5-formamido-1-(5-phospho-D-ribosyl)imidazole-4-carboxamide(2-) | intracellular | 2.1.2.3, 3.5.4.10 | Francci3_0657 or MetaCyc_GI1F_674_MONOMER | -
10-Formyltetrahydrofolate:5'-phosphoribosyl-5-amino-4-imidazolecarboxamide formyltransferase | 10-formyltetrahydrofolate(2-) + 5-amino-1-(5-phospho-D-ribosyl)imidazole-4-carboxamide(2-) ⇌ 5-formamido-1-(5-phospho-D-ribosyl)imidazole-4-carboxamide(2-) + (6S)-5,6,7,8-tetrahydrofolate | intracellular | 2.1.2.3 | Francci3_0657 or Francci3_0656 or Francci3_1020 or MetaCyc_GI1F_674_MONOMER | -
5-formaminoimidazole-4-carboxamide-1-beta-D-ribofuranosyl 5'-monophosphate synthetase | ATP + 5-amino-1-(5-phospho-D-ribosyl)imidazole-4-carboxamide(2-) + formate ⇌ 5-formamido-1-(5-phospho-D-ribosyl)imidazole-4-carboxamide(2-) + ADP + phosphate | intracellular | 6.3.4.- | Francci3_0657 | -
10-Formyltetrahydrofolate:5'-phosphoribosylglycinamide formyltransferase | H(+) + N(2)-formyl-N(1)-(5-phospho-D-ribosyl)glycinamide(2-) + (6S)-5,6,7,8-tetrahydrofolate ⇌ 10-formyltetrahydrofolate(2-) + N(1)-(5-phospho-D-ribosyl)glycinamide(1-) | intracellular | 2.1.2.2 | Francci3_0656 or Francci3_1020 or Francci3_0657 or MetaCyc_GI1F_673_MONOMER or MetaCyc_GI1F_1039_MONOMER | -
5-Phospho-D-ribosylamine:glycine ligase (ADP-forming) | H(+) + N(1)-(5-phospho-D-ribosyl)glycinamide(1-) + ADP + phosphate ⇌ glycine + ATP + 5-phosphonato-D-ribosylaminium(1-) | intracellular | 6.3.4.13 | Francci3_4370 or MetaCyc_GI1F_4437_MONOMER | -
5'-Inosinate phosphoribohydrolase | hypoxanthine + D-ribose 5-phosphate ⇌ IMP(2-) + H2O | intracellular | 3.2.2.12 | Francci3_4313 | -
GMP:diphosphate 5-phospho-alpha-D-ribosyltransferase | guanine + 5-phosphoribosyl diphosphate ⇌ diphosphate(3-) + GMP(3-) | intracellular | 2.4.2.22, 2.4.2.7, 2.4.2.8 | Francci3_4313 or Francci3_1375 or MetaCyc_GI1F_4375_MONOMER | -
GTP diphosphohydrolase (diphosphate-forming) | H2O + GTP ⇌ H(+) + diphosphate(3-) + GMP(3-) | intracellular | 3.5.4.25, 3.6.1.19, 3.6.1.55, 3.6.1.8, 3.6.1.9 | Francci3_0869 or Francci3_2385 or Francci3_3928 | -
Guanosine 5'-monophosphate phosphohydrolase | guanosine + phosphate ⇌ GMP(3-) + H2O | intracellular | 3.1.3.1, 3.1.3.2, 3.1.3.25, 3.1.3.31, 3.1.3.5, 3.1.3.6, 3.6.1.11 | MetaCyc_GI1F_3940_MONOMER | -
ATP:sulfate adenylyltransferase | H(+) + ATP + sulfate ⇌ diphosphate(3-) + adenosine 5'-phosphosulfate | intracellular | 2.7.7.4 | Francci3_1339 or Francci3_1341 or Francci3_1342 or MetaCyc_GI1F_1366_MONOMER or MetaCyc_GI1F_1367_MONOMER | -
ATP:adenylylsulfate 3'-phosphotransferase | H(+) + 3'-phosphoadenosine-5'-phosphosulfate + ADP ⇌ adenosine 5'-phosphosulfate + ATP | intracellular | 2.7.1.25 | Francci3_1340 or MetaCyc_GI1F_1364_MONOMER | -
XTP pyrophosphohydrolase | H(+) + diphosphate(3-) + 5'-xanthylate(2-) ⇌ XTP(3-) + H2O | intracellular | 3.6.1.-, 3.6.1.19 | Francci3_0869 or Francci3_2385 or Francci3_3928 | -
2'-Deoxyinosine-5'-triphosphate pyrophosphohydrolase | dITP + H2O ⇌ H(+) + diphosphate(3-) + dIMP | intracellular | 3.6.1.-, 3.6.1.19 | Francci3_0869 or Francci3_2385 or Francci3_3928 | -
1-(5'-Phosphoribosyl)-5-amino-4-imidazolecarboxamide:pyrophosphate phosphoribosyltransferase | 5-phosphoribosyl diphosphate + 5-amino-4-imidazolecarboxyamide ⇌ diphosphate(3-) + 5-amino-1-(5-phospho-D-ribosyl)imidazole-4-carboxamide(2-) | intracellular | 2.4.2.7 | Francci3_1375 | -
1-(5'-Phosphoribosyl)-5-amino-4-(N-succinocarboxamide)-imidazole AMP-lyase | (2S)-2-[5-amino-1-(5-O-phosphonato-beta-D-ribosyl)imidazole-4-carboxamido]succinate ⇌ 5-amino-1-(5-phospho-D-ribosyl)imidazole-4-carboxamide(2-) + fumarate(2-) | intracellular | 4.3.2.2 | Francci3_4372 or MetaCyc_GI1F_4439_MONOMER | -
GTP diphosphate-lyase (cyclizing; 3',5'-cyclic-GMP-forming) | diphosphate(3-) + 3',5'-cyclic GMP(1-) ⇌ GTP | intracellular | 4.6.1.1, 4.6.1.2 | MetaCyc_GI1F_49_MONOMER or MetaCyc_GI1F_2334_MONOMER or MetaCyc_GI1F_4346_MONOMER | -
guanosine-3',5'-bis(diphosphate) 3'-diphosphohydrolase | H(+) + guanosine 3',5'-bis(diphosphate) + H2O ⇌ diphosphate(3-) + GDP(2-) | intracellular | 3.1.7.2 | MetaCyc_GI1F_1405_MONOMER | -
ATP:GDP phosphotransferase | H(+) + GTP + ADP ⇌ ATP + GDP(2-) | intracellular | 2.7.4.6, 2.7.4.8 | Francci3_1210 or Francci3_1678 or MetaCyc_GI1F_1234_MONOMER | -
GTP phosphohydrolase | H(+) + H2O + GTP ⇌ H(+) + GDP(2-) + phosphate | intracellular | 3.6.1.15, 3.6.1.3, 3.6.1.5, 3.6.5.-, 3.6.5.1, 3.6.5.2, 3.6.5.3, 3.6.5.4, 3.6.5.5, 3.6.5.6, 3.6.5.n1 | MetaCyc_GI1F_597_MONOMER or MetaCyc_GI1F_1246_MONOMER or MetaCyc_GI1F_3822_MONOMER or MetaCyc_GI1F_1467_MONOMER | -
urate,NADH:oxygen oxidoreductase (5-hydroxyisourate forming) | H(+) + NADH(2-) + dioxygen + 7,9-dihydro-1H-purine-2,6,8(3H)-trione ⇌ 5-hydroxyisouric acid + H2O + NAD(+) | intracellular | 1.14.13.113 | Francci3_1910 | -
Urate:oxygen oxidoreductase | H2O + dioxygen + 7,9-dihydro-1H-purine-2,6,8(3H)-trione ⇌ 5-hydroxyisouric acid + hydrogen peroxide | intracellular | 1.7.3.3 | Francci3_1910 | -
5-hydroxyisourate amidohydrolase | H(+) + 5-hydroxy-2-oxo-4-ureido-2,5-dihydro-1H-imidazole-5-carboxylate ⇌ 5-hydroxyisouric acid + H2O | intracellular | 3.5.2.17 | Francci3_0842 or MetaCyc_GI1F_859_MONOMER | -
hypoxanthine:NAD+ oxidoreductase | H2O + hypoxanthine + NAD(+) ⇌ H(+) + NADH(2-) + 9H-xanthine | intracellular | 1.1.1.204, 1.17.1.4 | MetaCyc_GI1F_855_MONOMER | -
ATP:D-ribose-5-phosphate diphosphotransferase | H(+) + AMP + 5-phosphoribosyl diphosphate ⇌ ATP + D-ribose 5-phosphate | intracellular | 2.7.6.1 | Francci3_2600 or Francci3_3962 or MetaCyc_GI1F_2634_MONOMER or MetaCyc_GI1F_4015_MONOMER | -
D-Ribose 1,5-phosphomutase | alpha-D-ribose 1-phosphate(2-) ⇌ D-ribose 5-phosphate | intracellular | 5.4.2.2, 5.4.2.7 | Francci3_1231 | -
ADP-ribose ribophosphohydrolase | H2O + ADP-D-ribose ⇌ 2 H(+) + AMP + D-ribose 5-phosphate | intracellular | 3.6.1.-, 3.6.1.13, 3.6.1.21, 3.6.1.53 | Francci3_3156 | -
1-(5-Phosphoribosyl)-5-amino-4-carboxyimidazole:L-aspartate ligase (ADP-forming) | H(+) + (2S)-2-[5-amino-1-(5-O-phosphonato-beta-D-ribosyl)imidazole-4-carboxamido]succinate + ADP + phosphate ⇌ ATP + L-aspartate(1-) + 5-amino-1-(5-phosphonato-D-ribosyl)imidazole-4-carboxylate | intracellular | 6.3.2.6 | Francci3_4373 or MetaCyc_GI1F_4440_MONOMER | -
5-carboxyamino-1-(5-phospho-D-ribosyl)imidazole carboxymutase | 5-amino-1-(5-phosphonato-D-ribosyl)imidazole-4-carboxylate ⇌ 5-carboxylatoamino-1-(5-O-phosphonato-D-ribosyl)imidazole(3-) | intracellular | 5.4.99.18 | Francci3_4371 or MetaCyc_GI1F_4438_MONOMER | -
ATP phosphohydrolase | H2O + ATP ⇌ H(+) + ADP + phosphate | intracellular | 3.6.3.6 | Francci3_2408 or MetaCyc_GI1F_1557_MONOMER or MetaCyc_GI1F_1566_MONOMER or MetaCyc_GI1F_2654_MONOMER or MetaCyc_GI1F_2823_MONOMER or MetaCyc_GI1F_2830_MONOMER or MetaCyc_GI1F_3449_MONOMER or MetaCyc_GI1F_3530_MONOMER or MetaCyc_GI1F_4421_MONOMER or MetaCyc_GI1F_4450_MONOMER or MetaCyc_GI1F_939_MONOMER or MetaCyc_GI1F_112_MONOMER or MetaCyc_GI1F_2879_MONOMER or MetaCyc_GI1F_3795_MONOMER or MetaCyc_GI1F_2664_MONOMER or MetaCyc_GI1F_4376_MONOMER | -
ATP:ADP phosphatransferase | ATP + ADP ⇌ ATP + ADP | intracellular | 2.4.2.12, 2.7.4.6, 3.6.4.10 | Francci3_1210 or Francci3_1678 | -
ATP:AMP phosphotransferase | AMP + ATP ⇌ 2 ADP | intracellular | 2.7.4.3 | Francci3_0603 or Francci3_3011 or Francci3_3887 or MetaCyc_GI1F_2702_MONOMER or MetaCyc_GI1F_620_MONOMER or MetaCyc_GI1F_3046_MONOMER or MetaCyc_GI1F_3938_MONOMER | -
ATP:adenosine 5'-phosphotransferase | H(+) + AMP + ADP ⇌ adenosine + ATP | intracellular | 2.7.1.20, 2.7.1.74 | Francci3_3120 or MetaCyc_GI1F_3157_MONOMER | -
Adenosine:phosphate alpha-D-ribosyltransferase | adenosine + phosphate ⇌ adenine + alpha-D-ribose 1-phosphate(2-) | intracellular | 2.4.2.1, 2.4.2.28 | Francci3_0691 | -
Deoxyadenosine:orthophosphate ribosyltransferase | adenine + 2-deoxy-alpha-D-ribose 1-phosphate(2-) ⇌ 2'-deoxyadenosine + phosphate | intracellular | 2.4.2.1, 2.4.2.4 | Francci3_0691 | -
Adenosine ribohydrolase | H2O + adenosine ⇌ adenine + beta-D-ribose | intracellular | 3.2.2.1, 3.2.2.7, 3.2.2.8 | Francci3_0691 | -
guanosine:phosphate alpha-D-ribosyltransferase | guanine + alpha-D-ribose 1-phosphate(2-) ⇌ guanosine + phosphate | intracellular | 2.4.2.1, 2.4.2.15 | Francci3_0691 or MetaCyc_GI1F_708_MONOMER | -
Adenosine 5'-monophosphate phosphohydrolase | adenosine + phosphate ⇌ AMP + H2O | intracellular | 3.1.3.1, 3.1.3.2, 3.1.3.31, 3.1.3.5, 3.1.3.6, 3.6.1.11, 3.6.1.5, 3.6.1.9 | Francci3_3120 | -
ATP:IDP phosphotransferase | H(+) + ATP + IDP ⇌ ITP(3-) + ADP | intracellular | 2.7.4.6 | Francci3_1210 | -
guanosine 3'-diphosphate 5'-triphosphate 5'-phosphohydrolase | 2 H(+) + guanosine 3',5'-bis(diphosphate) + phosphate ⇌ H(+) + guanosine 3'-diphosphate 5'-triphosphate + H2O | intracellular | 3.6.1.11, 3.6.1.40 | Francci3_0472 or Francci3_3920 | -
ATP:GTP 3'-diphosphotransferase | H(+) + AMP + guanosine 3'-diphosphate 5'-triphosphate ⇌ ATP + GTP | intracellular | 2.7.6.5 | Francci3_1376 or Francci3_1377 or MetaCyc_GI1F_1405_MONOMER or MetaCyc_GI1F_1406_MONOMER | -
ATP:dIDP phosphotransferase | dIDP + ATP ⇌ dITP + ADP | intracellular | 2.7.4.6 | Francci3_1210 | -